# Cardiolipin Biosynthesis CL(a-13:0/i-17:0/i-17:0/i-21:0) (SMP0047081, PW047987)

Organism: Homo sapiens
Category: Disease

## Summary
Cardiolipin (CL) is an important component of the inner mitochondrial membrane where it constitutes about 20% of the total lipid composition. It is essential for the optimal function of numerous enzymes that are involved in mitochondrial energy metabolism. (Wikipedia) Cardiolipin biosynthesis occurs mainly in the mitochondria, but there also exists an alternative synthesis route for CDP-diacylglycerol that takes place in the endoplasmic reticulum. This second route may supplement this pathway. All membrane-localized enzymes are coloured dark green in the image. First, dihydroxyacetone phosphate (or glycerone phosphate) from glycolysis is used by the cytosolic enzyme glycerol-3-phosphate dehydrogenase [NAD(+)] to synthesize sn-glycerol 3-phosphate. Second, the mitochondrial outer membrane enzyme glycerol-3-phosphate acyltransferase esterifies an acyl-group to the sn-1 position of sn-glycerol 3-phosphate to form 1-acyl-sn-glycerol 3-phosphate (lysophosphatidic acid or LPA). Third, the enzyme 1-acyl-sn-glycerol-3-phosphate acyltransferase converts LPA into phosphatidic acid (PA or 1,2-diacyl-sn-glycerol 3-phosphate) by esterifying an acyl-group to the sn-2 position of the glycerol backbone. PA is then transferred to the inner mitochondrial membrane to continue cardiolipin synthesis. Fourth, magnesium-dependent phosphatidate cytidylyltransferase catalyzes the conversion of PA into CDP-diacylglycerol. Fifth, CDP-diacylglycerol--glycerol-3-phosphate 3-phosphatidyltransferase synthesizes phosphatidylglycerophosphate (PGP). Sixth, phosphatidylglycerophosphatase and protein-tyrosine phosphatase dephosphorylates PGP to form phosphatidylglycerol (PG). Last, cardiolipin synthase catalyzes the synthesis of cardiolipin by transferring a phosphatidyl group from a second CDP-diacylglycerol to PG. It requires a divalent metal cation cofactor. Newly synthesized cardiolipins undergo remodeling, a process carried out by the enzyme tafazzin. A mutated tafazzin gene disrupts this post-synthetic remodeling and causes Barth syndrome (BTHS), an X-linked human disease (PMID: 16973164). BTHS patients seem to lack acyl specificity and consequently, many potential cardiolipin species can exist (PMID: 16226238).

## Proteins
Phosphatidate cytidylyltransferase 2 (CDS2, O95674); Cardiolipin synthase (CRLS1, Q9UJA2); CDP-diacylglycerol--glycerol-3-phosphate 3-phosphatidyltransferase, mitochondrial (PGS1, Q32NB8); Glycerol-3-phosphate acyltransferase 1, mitochondrial (GPAM, Q9HCL2); Glycerol-3-phosphate dehydrogenase [NAD(+)], cytoplasmic (GPD1, P21695); Phosphatidylglycerophosphatase and protein-tyrosine phosphatase 1 (PTPMT1, Q8WUK0); 1-acyl-sn-glycerol-3-phosphate acyltransferase epsilon (AGPAT5, Q9NUQ2)

## Metabolites
Anteisotridecanoyl-CoA; CDP-DG(a-13:0/i-17:0); CDP-DG(i-17:0/i-21:0); CL(a-13:0/i-17:0/i-17:0/i-21:0); Coenzyme A; Cytidine monophosphate; Cytidine triphosphate; Dihydroxyacetone phosphate; Glycerol 3-phosphate; Hydrogen Ion; Isoheptadecanoyl-CoA; LPA(a-13:0/0:0); NAD; NADH; PA(a-13:0/i-17:0); PG(a-13:0/i-17:0); PGP(a-13:0/i-17:0); Phosphate; Pyrophosphate; Water

## Reactions
1. NADH + Dihydroxyacetone phosphate + Hydrogen Ion => NAD + Glycerol 3-phosphate; catalyst: Glycerol-3-phosphate dehydrogenase [NAD(+)], cytoplasmic (GPD1)
2. Anteisotridecanoyl-CoA + Glycerol 3-phosphate => Coenzyme A + LPA(a-13:0/0:0); catalyst: Glycerol-3-phosphate acyltransferase 1, mitochondrial (GPAM)
3. Isoheptadecanoyl-CoA + LPA(a-13:0/0:0) => Coenzyme A + PA(a-13:0/i-17:0); catalyst: 1-acyl-sn-glycerol-3-phosphate acyltransferase epsilon (AGPAT5)
4. Cytidine triphosphate + PA(a-13:0/i-17:0) => CDP-DG(a-13:0/i-17:0) + Pyrophosphate; catalyst: Phosphatidate cytidylyltransferase 2 (CDS2); EC 2.7.7.41
5. CDP-DG(a-13:0/i-17:0) + Glycerol 3-phosphate => Cytidine monophosphate + PGP(a-13:0/i-17:0); catalyst: CDP-diacylglycerol--glycerol-3-phosphate 3-phosphatidyltransferase, mitochondrial (PGS1); EC 2.7.8.5
6. Water + PGP(a-13:0/i-17:0) => Phosphate + PG(a-13:0/i-17:0); catalyst: Phosphatidylglycerophosphatase and protein-tyrosine phosphatase 1 (PTPMT1)
7. CDP-DG(i-17:0/i-21:0) + PG(a-13:0/i-17:0) => Cytidine monophosphate + CL(a-13:0/i-17:0/i-17:0/i-21:0); catalyst: Cardiolipin synthase (CRLS1)

## Linked pathways
Glycolysis via Dihydroxyacetone phosphate

## References
PMID 16678169, PMID 21173190, PMID 22409430, PMID 18238778, PMID 16460752, PMID 24549054, PMID 7772607, PMID 14702039, PMID 17974005